Reactions with no subsystem in Mycoplasma pneumoniae M129-B7 (part 2 of 2)
Subsystem of Path2Models BMID000000142120, a genome-scale metabolic model of Mycoplasma pneumoniae M129-B7. It holds 169 reactions and 71 genes.

96. MNXR24126_i
   diphosphate(3-) + AMP + a tRNA 2-thiouridine34 + a [TusE sulfur carrier protein]-L-cysteine <=> a tRNA uridine34 + a [TusE sulfur carrier protein]-S-sulfanylcysteine + ATP  (intracellular)
   Genes: MetaCyc_GJ6Z_451_MONOMER

97. MNXR63945_i, EC 3.1.7.2
   H(+) + diphosphate(3-) + GTP <=> H(+) + guanosine 3'-diphosphate 5'-triphosphate + H2O  (intracellular)
   Genes: MetaCyc_GJ6Z_420_MONOMER

98. MNXR24017_i, EC 2.7.7.73
   diphosphate(3-) + a carboxy-adenylated-[ThiS sulfur-carrier protein] <=> a ThiS sulfur-carrier protein + ATP  (intracellular)

99. MNXR24802_i, EC 2.8.1.10
   2-iminoacetate + 1-deoxy-D-xylulose 5-phosphate(2-) + a thiocarboxy-adenylated-[ThiS-Protein] <=> a ThiS sulfur-carrier protein + 2 H2O + (R,Z)- 2-(2-carboxy-4-methylthiazol-5(2H)-ylidene)ethyl phosphate  (intracellular)

100. MNXR62752_i, EC 2.3.1.200
   a [lipoyl-carrier protein] N6-lipoyl-L-lysine + glycine cleavage system lipoyl carrier <=> a [glycine-cleavage complex H protein] N6-lipoyl-L-lysine + lipoylprotein  (intracellular)

101. MNXR21667_i, EC 2.4.2.1
   5'-chloro-5'-deoxyadenosine + phosphate <=> 5-chloro-5-deoxyribose 1-phosphate + adenine  (intracellular)
   Genes: MetaCyc_GJ6Z_64_MONOMER

102. MNXR21687_i, EC 2.4.2.1
   5'-deoxy-5'-fluoroadenosine + phosphate <=> 5-fluoro-5-deoxy-D-ribose-1-phosphate + adenine  (intracellular)
   Genes: MetaCyc_GJ6Z_64_MONOMER

103. MNXR24137_i, EC 3.2.2.27
   uracil + an AP(apurinic or apyrimidinic) site created by glycosylic bond cleavage <=> a DNA with uracil  (intracellular)
   Genes: MetaCyc_GJ6Z_242_MONOMER

104. MNXR22400_i
   cyclic- 3,4-O-oxalyl-L-threonate <=> cyclic-2,3-O-oxalyl-L-threonate  (intracellular)

105. MNXR63871_i
   ADP + single-stranded DNA + phosphate <=> a supercoiled duplex DNA + ATP  (intracellular)
   Genes: MetaCyc_GJ6Z_239_MONOMER

106. MNXR61744_i, EC 3.4.11.18
   H2O + a protein with N-terminal methionine <=> L-methionine zwitterion + a peptide  (intracellular)
   Genes: MetaCyc_GJ6Z_193_MONOMER

107. MNXR63596_i, EC 1.8.4.11
   thioredoxin + a protein-L-methionine-(S)-S-oxide <=> thioredoxin disulfide + H2O + L-methionine zwitterion  (intracellular)
   Genes: MetaCyc_GJ6Z_653_MONOMER or MetaCyc_GJ6Z_708_MONOMER

108. 2'-Deoxyribonucleoside diphosphate:oxidized-thioredoxin 2'-oxidoreductase, EC 1.17.4.1
   thioredoxin + ribonucleoside diphosphate <=> thioredoxin disulfide + H2O + 2'-deoxyribonucleoside diphosphate  (intracellular)
   Genes: MetaCyc_GJ6Z_339_MONOMER or MetaCyc_GJ6Z_341_MONOMER

109. MNXR64198_i
   thioredoxin <=> thioredoxin disulfide + 2 e(-)  (intracellular)

110. MNXR61747_i, EC 3.4.11.5
   L-proline + a peptide <=> a L-prolyl peptide + H2O  (intracellular)
   Genes: MetaCyc_GJ6Z_24_MONOMER

111. MNXR61742_i, EC 3.4.11.15, 3.4.11.20, 3.4.11.21, 3.4.11.3, 3.4.11.6, 3.4.18.1, 3.4.21.-, 3.4.21.1, 3.4.21.10, 3.4.21.100, 3.4.21.102, 3.4.21.103, 3.4.21.106, 3.4.21.107, 3.4.21.108, 3.4.21.109, 3.4.21.112, 3.4.21.117, 3.4.21.118, 3.4.21.12, 3.4.21.19, 3.4.21.2, 3.4.21.20, 3.4.21.25, 3.4.21.26, 3.4.21.3, 3.4.21.34, 3.4.21.35, 3.4.21.36, 3.4.21.37, 3.4.21.39, 3.4.21.4, 3.4.21.48, 3.4.21.49, 3.4.21.50, 3.4.21.53, 3.4.21.57, 3.4.21.59, 3.4.21.61, 3.4.21.62, 3.4.21.63, 3.4.21.64, 3.4.21.65, 3.4.21.66, 3.4.21.67, 3.4.21.70, 3.4.21.71, 3.4.21.76, 3.4.21.78, 3.4.21.79, 3.4.21.80, 3.4.21.81, 3.4.21.82, 3.4.21.90, 3.4.21.91, 3.4.21.92, 3.4.21.93, 3.4.21.94, 3.4.21.96, 3.4.21.97, 3.4.21.99, 3.4.22.1, 3.4.22.10, 3.4.22.15, 3.4.22.16, 3.4.22.2, 3.4.22.25, 3.4.22.27, 3.4.22.3, 3.4.22.30, 3.4.22.31, 3.4.22.32, 3.4.22.33, 3.4.22.34, 3.4.22.35, 3.4.22.37, 3.4.22.38, 3.4.22.39, 3.4.22.41, 3.4.22.42, 3.4.22.43, 3.4.22.44, 3.4.22.46, 3.4.22.47, 3.4.22.48, 3.4.22.50, 3.4.22.51, 3.4.22.52, 3.4.22.6, 3.4.22.67, 3.4.22.7, 3.4.22.8, 3.4.23.1, 3.4.23.12, 3.4.23.16, 3.4.23.18, 3.4.23.19, 3.4.23.2, 3.4.23.20, 3.4.23.21, 3.4.23.22, 3.4.23.23, 3.4.23.24, 3.4.23.25, 3.4.23.26, 3.4.23.28, 3.4.23.29, 3.4.23.3, 3.4.23.30, 3.4.23.31, 3.4.23.32, 3.4.23.34, 3.4.23.40, 3.4.23.41, 3.4.23.42, 3.4.23.44, 3.4.23.47, 3.4.23.49, 3.4.23.5, 3.4.24.1, 3.4.24.11, 3.4.24.12, 3.4.24.15, 3.4.24.17, 3.4.24.18, 3.4.24.20, 3.4.24.21, 3.4.24.22, 3.4.24.23, 3.4.24.24, 3.4.24.25, 3.4.24.26, 3.4.24.27, 3.4.24.28, 3.4.24.29, 3.4.24.30, 3.4.24.31, 3.4.24.33, 3.4.24.34, 3.4.24.35, 3.4.24.36, 3.4.24.37, 3.4.24.38, 3.4.24.39, 3.4.24.40, 3.4.24.41, 3.4.24.42, 3.4.24.43, 3.4.24.44, 3.4.24.45, 3.4.24.46, 3.4.24.47, 3.4.24.48, 3.4.24.49, 3.4.24.50, 3.4.24.51, 3.4.24.52, 3.4.24.53, 3.4.24.54, 3.4.24.6, 3.4.24.60, 3.4.24.61, 3.4.24.62, 3.4.24.63, 3.4.24.65, 3.4.24.66, 3.4.24.67, 3.4.24.69, 3.4.24.72, 3.4.24.73, 3.4.24.74, 3.4.24.78, 3.4.24.81, 3.4.24.83, 3.4.24.85, 3.4.25.1, 5.3.4.1
   protein polypeptide chain <=> a peptide  (intracellular)
   Genes: MetaCyc_GJ6Z_349_MONOMER

112. MNXR61739_i, EC 3.4.11.1, 3.4.11.14, 3.4.11.16, 3.4.11.9, 3.4.16.5, 3.4.17.1, 3.4.17.18, 3.4.17.19
   H2O + a peptide <=> an L-amino acid + a peptide  (intracellular)
   Genes: MetaCyc_GJ6Z_618_MONOMER

113. MNXR36926_i, EC 3.4.13.9
   L-proline + an L-amino acid <=> a dipeptide with proline at carboxy terminal + H2O  (intracellular)
   Genes: MetaCyc_GJ6Z_511_MONOMER

114. MNXR61838_i, EC 5.99.1.3
   ATP + double-stranded DNA <=> a negatively supercoiled DNA + ADP + phosphate  (intracellular)
   Genes: MetaCyc_GJ6Z_3_MONOMER or MetaCyc_GJ6Z_4_MONOMER or MetaCyc_GJ6Z_129_MONOMER or MetaCyc_GJ6Z_130_MONOMER

115. MNXR20040_i, EC 5.99.1.2
   a negatively supercoiled DNA <=> a relaxed DNA  (intracellular)
   Genes: MetaCyc_GJ6Z_129_MONOMER or MetaCyc_GJ6Z_130_MONOMER or MetaCyc_GJ6Z_268_MONOMER

116. MNXR63891_i, EC 4.1.2.5
   2-amino-3-hydroxybutanoic acid <=> glycine + acetaldehyde  (intracellular)
   Genes: MetaCyc_GJ6Z_622_MONOMER

117. fluoroacetaldehyde:L-threonine aldehydetransferase, EC 2.2.1.8
   4-fluoro-L-threonine zwitterion + acetaldehyde <=> L-threonine zwitterion + fluoroacetaldehyde  (intracellular)
   Genes: MetaCyc_GJ6Z_622_MONOMER

118. primary_alcohol:NADP+ oxidoreductase, EC 1.1.1.2, 1.1.1.71
   H(+) + aldehyde + NADPH <=> NADP(+) + a primary alcohol  (intracellular)
   Genes: MetaCyc_GJ6Z_610_MONOMER

119. Glycerophosphodiester glycerophosphohydrolase, EC 3.1.4.46
   H2O + glycerol 1-phosphodiester <=> H(+) + sn-glycerol 3-phosphate(2-) + a primary alcohol  (intracellular)
   Genes: MetaCyc_GJ6Z_449_MONOMER

120. RXN-13805
   hexadecanedioyl-CoA: C37H60N7O19P3S + sn-glycerol 3-phosphate(2-) <=> CoA + 1-C16:0-DCA-2-LPA: C19H35O9P  (intracellular)
   Genes: MetaCyc_GJ6Z_367_MONOMER or MetaCyc_GJ6Z_591_MONOMER

121. MNXR63856_i
   sn-glycerol 1-phosphate(2-) + a diacylglycerol prolipoprotein <=> a prolipoprotein + sn-glycerol 3-phosphate(2-)  (intracellular)
   Genes: MetaCyc_GJ6Z_231_MONOMER

122. MNXR61799_i, EC 3.4.23.36
   a prolipoprotein + H2O <=> a cleaved lipoprotein signal peptide + lipoprotein  (intracellular)
   Genes: MetaCyc_GJ6Z_300_MONOMER

123. acyl-ACP:sn-glycerol-3-phosphate 1-O-acyltransferase, EC 2.3.1.15
   sn-glycerol 3-phosphate(2-) + acyl-[acyl-carrier protein] <=> 1-acyl-sn-glycerol 3-phosphate + holo-[acyl-carrier protein]  (intracellular)
   Genes: MetaCyc_GJ6Z_367_MONOMER or MetaCyc_GJ6Z_591_MONOMER

124. acyl-ACP:1-acyl-sn-glycerol-3-phosphate 2-O-acyltransferase, EC 2.3.1.51
   a 1,2-diacylglycerol-3-phosphate + holo-[acyl-carrier protein] <=> 1-acyl-sn-glycerol 3-phosphate + acyl-[acyl-carrier protein]  (intracellular)
   Genes: MetaCyc_GJ6Z_306_MONOMER

125. MNXR63931_i, EC 2.3.1.51
   a 1,2-diacylglycerol-3-phosphate + holo-[acyl-carrier protein] <=> 1-acyl-sn-glycerol 3-phosphate + a 2,3,4-saturated fatty acyl-[acp]  (intracellular)

126. MNXR38007_i, EC 2.3.1.51
   1-palmitoyl-sn-glycerol 3-phosphate + a palmitoyl-[acp] <=> dipalmitoyl phosphatidate + holo-[acyl-carrier protein]  (intracellular)

127. MNXR5632_i, EC 1.1.1.-, 1.1.1.42
   H(+) + oxalatosuccinate(3-) + NADPH <=> D-threo-isocitrate(3-) + NADP(+)  (intracellular)

128. MNXR444_i, EC 4.2.1.3
   H2O + cis-aconitate(3-) <=> D-threo-isocitrate(3-)  (intracellular)

129. 1,2-Diacyl-sn-glycerol acylhydrolase, EC 3.1.1.-, 3.1.1.3
   H2O + 1,2-diacyl-sn-glycerol <=> H(+) + 2-acylglycerol + fatty acid anion  (intracellular)

130. MNXR63184_i
   2-acylglycerol <=> a monoacylglycerol  (intracellular)

131. MNXR62631_i, EC 3.1.1.3
   H2O + a dietary all-trans-retinyl ester <=> oleate + all-trans-retinol  (intracellular)
   Genes: MetaCyc_GJ6Z_474_MONOMER or MetaCyc_GJ6Z_514_MONOMER or MetaCyc_GJ6Z_560_MONOMER

132. MNXR62026_i, EC 2.1.2.9
   (6S)-5,6,7,8-tetrahydrofolate + N-formylmethionyl-tRNA(fMet) <=> 10-formyltetrahydrofolate(2-) + L-methionyl-tRNA(fMet)  (intracellular)
   Genes: MetaCyc_GJ6Z_588_MONOMER

133. AMINOPARATHION-PHOSPHATASE-RXN
   amino-parathion: C10H16NO3PS + H2O <=> H(+) + diethylthiophosphate + 4-aminophenol  (intracellular)
   Genes: MetaCyc_GJ6Z_538_MONOMER

134. MNXR19655_i, EC 3.1.22.4
   DNA combined with exogenous DNA to form a recombinational junction <=> resolution of recombinational junction formation of two intact strands  (intracellular)
   Genes: MetaCyc_GJ6Z_581_MONOMER

135. R03979, EC 3.1.8.1
   H2O + aryl dialkyl phosphate <=> phenol + dialkyl phosphate  (intracellular)
   Genes: MetaCyc_GJ6Z_538_MONOMER

136. MNXR23433_i, EC 3.1.8.1
   H2O + parathion-methyl <=> 2 H(+) + dimethylthiophosphate + 4-nitrophenolate  (intracellular)
   Genes: MetaCyc_GJ6Z_538_MONOMER

137. MNXR24194_i, EC 5.99.1.-
   a DNA segment <=> a DNA segment in reverse orientation  (intracellular)
   Genes: MetaCyc_GJ6Z_531_MONOMER

138. MNXR24160_i, EC 2.8.1.7
   L-cysteine zwitterion + an L-cysteine desulfurase <=> L-alanine zwitterion + an [L-cysteine desulfurase]-S-sulfanyl-L-cysteine  (intracellular)
   Genes: MetaCyc_GJ6Z_528_MONOMER

139. MNXR49618_i
   an L-cysteine desulfurase + S-sulfanyl-[acceptor] <=> an [L-cysteine desulfurase]-S-sulfanyl-L-cysteine + a sulfur acceptor  (intracellular)
   Genes: MetaCyc_GJ6Z_528_MONOMER

140. MNXR62633_i, EC 2.8.1.7
   H(+) + L-cysteine zwitterion + a sulfur acceptor <=> L-alanine zwitterion + S-sulfanyl-[acceptor]  (intracellular)
   Genes: MetaCyc_GJ6Z_528_MONOMER

141. MNXR49832_i, EC 2.8.1.7
   L-cysteine zwitterion + a [ThiI sulfur-carrier protein]-L-cysteine <=> a [ThiI sulfur-carrier protein]-S-sulfanylcysteine + L-alanine zwitterion  (intracellular)
   Genes: MetaCyc_GJ6Z_528_MONOMER

142. MNXR24016_i
   a ThiI sulfur-carrier protein + AMP + a thiocarboxy-adenylated-[ThiS-Protein] <=> a [ThiI sulfur-carrier protein]-S-sulfanylcysteine + a carboxy-adenylated-[ThiS sulfur-carrier protein]  (intracellular)

143. MNXR24139_i, EC 3.2.2.23
   an AP(apurinic or apyrimidinic) site created by glycosylic bond cleavage <=> a damaged DNA (purine or pyrimidine)  (intracellular)
   Genes: MetaCyc_GJ6Z_401_MONOMER

144. MNXR6776_i, EC 4.1.1.31
   oxaloacetate + phosphate <=> bicarbonate + phosphoenolpyruvate  (intracellular)

145. Formyl-L-methionyl peptide amidohydrolase, EC 3.5.1.88
   H2O + formyl-L-methionyl peptide <=> H(+) + formate + methionyl peptide  (intracellular)
   Genes: MetaCyc_GJ6Z_252_MONOMER

146. MNXR61873_i, EC 3.1.1.29
   H2O + N-substituted aminoacyl-tRNA <=> an N-substituted amino acid + polynucleotide  (intracellular)
   Genes: MetaCyc_GJ6Z_228_MONOMER

147. MNXR62606_i, EC 3.1.1.29
   H2O + Asn-tRNA(Asn) <=> 2 H(+) + L-asparagine zwitterion + tRNA(Asn)  (intracellular)
   Genes: MetaCyc_GJ6Z_228_MONOMER

148. MNXR48354_i, EC 5.4.99.12
   a tRNA pseudouridine38-40 <=> a tRNA uridine38-40  (intracellular)
   Genes: MetaCyc_GJ6Z_203_MONOMER

149. MNXR63873_i, EC 2.7.7.-
   single-stranded DNA <=> a short RNA Segment  (intracellular)
   Genes: MetaCyc_GJ6Z_370_MONOMER

150. MNXR2316_i, EC 6.3.3.2
   (6R)-5,10-methenyltetrahydrofolate + ADP + phosphate <=> (6S)-5-formyltetrahydrofolate(2-) + ATP  (intracellular)
   Genes: MetaCyc_GJ6Z_365_MONOMER

151. MNXR19648_i, EC 3.1.21.2
   an AP(apurinic or apyrimidinic) site created by glycosylic bond cleavage <=> AP site removed from DNA  (intracellular)
   Genes: MetaCyc_GJ6Z_345_MONOMER

152. MNXR9193_i, EC 5.4.99.28
   a tRNA pseudouridine32 <=> a tRNA uridine32  (intracellular)
   Genes: MetaCyc_GJ6Z_299_MONOMER

153. MNXR9197_i, EC 5.4.99.20
   a 23S rRNA pseudouridine2457 <=> a 23S rRNA uridine2457  (intracellular)
   Genes: MetaCyc_GJ6Z_299_MONOMER

154. MNXR9199_i, EC 5.4.99.22
   a pseudouridine2605 in 23S rRNA <=> a 23S rRNA uridine2605  (intracellular)
   Genes: MetaCyc_GJ6Z_299_MONOMER

155. MNXR21745_i, EC 5.4.99.24
   a 23S rRNA pseudouridine955/2504/2580 <=> a 23S rRNA uridine955/2504/2580  (intracellular)
   Genes: MetaCyc_GJ6Z_299_MONOMER

156. MNXR9198_i, EC 5.4.99.21
   a 23S rRNA pseudouridine2604 <=> a uridine2604 in 23S rRNA  (intracellular)
   Genes: MetaCyc_GJ6Z_299_MONOMER

157. MNXR21744_i, EC 5.4.99.23
   a 23S rRNA pseudouridine1911/1915/1917 <=> a 23S rRNA uridine1911/1915/1917  (intracellular)
   Genes: MetaCyc_GJ6Z_299_MONOMER

158. MNXR55552_i, EC 2.7.6.5
   H(+) + guanosine 3',5'-bis(diphosphate) + AMP <=> ATP + GDP(2-)  (intracellular)
   Genes: MetaCyc_GJ6Z_420_MONOMER

159. MNXR61623_i, EC 2.8.3.9
   acetoacetate + butanoyl-CoA <=> butyrate + acetoacetyl-CoA  (intracellular)

160. MNXR10776_i, EC 3.1.1.13, 3.1.1.2, 3.1.1.3
   H(+) + butyrate + 1,2-dibutyrin <=> tributyrin + H2O  (intracellular)
   Genes: MetaCyc_GJ6Z_474_MONOMER or MetaCyc_GJ6Z_514_MONOMER or MetaCyc_GJ6Z_560_MONOMER

161. ATP:protein phosphotransferase, EC 2.7.1.13, 2.7.11.1, 2.7.11.10, 2.7.11.11, 2.7.11.12, 2.7.11.13, 2.7.11.17, 2.7.11.21, 2.7.11.22, 2.7.11.24, 2.7.11.25, 2.7.11.30, 2.7.11.8, 2.7.11.9, 2.7.12.1, 2.7.12.2
   ATP + protein polypeptide chain <=> a phosphoprotein + ADP  (intracellular)
   Genes: MetaCyc_GJ6Z_230_MONOMER

162. MNXR24363_i
   H2O + dCTP(3-) + an oxidized flavodoxin <=> a reduced flavodoxin + CTP(3-)  (intracellular)

163. MNXR24364_i
   H2O + an oxidized flavodoxin + dUTP(3-) <=> UTP (3-) + a reduced flavodoxin  (intracellular)

164. MNXR24365_i
   H2O + dATP + an oxidized flavodoxin <=> ATP + a reduced flavodoxin  (intracellular)

165. MNXR52112_i, EC 1.3.5.4
   succinate(2-) + a menaquinone <=> a menaquinol + fumarate(2-)  (intracellular)

166. BIOMASS_REACTION
   glycine + L-tyrosine zwitterion + L-aspartate(1-) + L-lysinium(1+) + L-threonine zwitterion + L-isoleucine zwitterion + L-leucine zwitterion + L-valine zwitterion + L-argininium(1+) + L-asparagine zwitterion + glutamate(1-) + L-glutamine zwitterion + L-proline + L-histidine zwitterion + L-alanine zwitterion + L-serine + L-cysteine zwitterion + L-methionine zwitterion + L-phenylalanine + L-tryptophan zwitterion + AMP + GMP(3-) + CMP + UMP(2-) + dAMP + dGMP(2-) + dCMP(2-) + dTMP + glycogen + ATP => ADP + phosphate + biomass  (biomass)

167. MNXR62119_i, EC 1.17.4.-
   CDP + an oxidized NrdH glutaredoxin-like protein <=> H2O + dCDP + a reduced NrdH glutaredoxin-like protein  (intracellular)

168. MNXR63986_i, EC 1.17.4.-
   UDP + a reduced NrdH glutaredoxin-like protein <=> H2O + dUDP + an oxidized NrdH glutaredoxin-like protein  (intracellular)

169. MNXR63987_i, EC 1.17.4.-
   H2O + dADP + an oxidized NrdH glutaredoxin-like protein <=> ADP + a reduced NrdH glutaredoxin-like protein  (intracellular)